A KEGG organism pathway
Organism: Roseateles sp. MS654 (Prokaryotes > Bacteria > Betaproteobacteria > Roseateles)
Projected from a reference pathway through KEGG orthologs, so not all of it need apply to this organism.
Only part of this genome's gene assignments is listed here.

[Reactions]
- dTDP-glucose => dTDP-4-oxo-6-deoxy-D-glucose. dTDP-glucose <=> dTDP-4-oxo-6-deoxy-D-glucose + H2O (R06513, EC 4.2.1.46). Catalysed by dTDP-glucose 4,6-dehydratase: rfbB (ACO228_14265).

Name of this pathway: Biosynthesis of vancomycin group antibiotics - Roseateles sp. MS654
KEGG pathway roj01055
Class: Metabolism > Metabolism of terpenoids and polyketides
